A KEGG organism pathway
Organism: Methylomonas sp. UP202 (Prokaryotes > Bacteria > other Gammaproteobacteria > Methylomonas)
Derived from the reference map by orthology, which does not show that the pathway is active here.
Only part of this genome's gene assignments is listed here.

[Reaction sequence 1]
1. 5-Phospho-alpha-D-ribose 1-diphosphate + L-Glutamine => 5-Phosphoribosylamine. 5-Phosphoribosylamine + Diphosphate + L-Glutamate <=> L-Glutamine + 5-Phospho-alpha-D-ribose 1-diphosphate + H2O (R01072, EC 2.4.2.14). Catalysed by amidophosphoribosyltransferase: purF (QC632_06510).
2. 5-Phosphoribosylamine => 5'-Phosphoribosylglycinamide. ATP + 5-Phosphoribosylamine + Glycine <=> ADP + Orthophosphate + 5'-Phosphoribosylglycinamide (R04144, EC 6.3.4.13). Catalysed by phosphoribosylamine---glycine ligase: purD (QC632_21165).
3. 5'-Phosphoribosylglycinamide => 5'-Phosphoribosyl-N-formylglycinamide. Formate + ATP + 5'-Phosphoribosylglycinamide <=> ADP + Orthophosphate + 5'-Phosphoribosyl-N-formylglycinamide (R06974, EC 6.3.1.21). Catalysed by phosphoribosylglycinamide formyltransferase 2: purT (QC632_04650).
4. 5'-Phosphoribosyl-N-formylglycinamide => 2-(Formamido)-N1-(5'-phosphoribosyl)acetamidine. ATP + 5'-Phosphoribosyl-N-formylglycinamide + L-Glutamine + H2O <=> ADP + Orthophosphate + 2-(Formamido)-N1-(5'-phosphoribosyl)acetamidine + L-Glutamate (R04463, EC 6.3.5.3). Catalysed by phosphoribosylformylglycinamidine synthase: purL (QC632_11860).
5. 2-(Formamido)-N1-(5'-phosphoribosyl)acetamidine => Aminoimidazole ribotide. ATP + 2-(Formamido)-N1-(5'-phosphoribosyl)acetamidine <=> ADP + Orthophosphate + Aminoimidazole ribotide (R04208, EC 6.3.3.1). Catalysed by phosphoribosylformylglycinamidine cyclo-ligase: purM (QC632_16210).
6. Aminoimidazole ribotide => 5-Carboxyamino-1-(5-phospho-D-ribosyl)imidazole. ATP + Aminoimidazole ribotide + HCO3- <=> ADP + Orthophosphate + 5-Carboxyamino-1-(5-phospho-D-ribosyl)imidazole (R07404, EC 6.3.4.18). Catalysed by 5-(carboxyamino)imidazole ribonucleotide synthase: QC632_11155.
7. 5-Carboxyamino-1-(5-phospho-D-ribosyl)imidazole <=> 1-(5-Phospho-D-ribosyl)-5-amino-4-imidazolecarboxylate (R07405, EC 5.4.99.18). Catalysed by 5-(carboxyamino)imidazole ribonucleotide mutase: purE (QC632_11160).
8. 1-(5-Phospho-D-ribosyl)-5-amino-4-imidazolecarboxylate <=> 1-(5'-Phosphoribosyl)-5-amino-4-(N-succinocarboxamide)-imidazole. ATP + 1-(5-Phospho-D-ribosyl)-5-amino-4-imidazolecarboxylate + L-Aspartate <=> ADP + Orthophosphate + 1-(5'-Phosphoribosyl)-5-amino-4-(N-succinocarboxamide)-imidazole (R04591, EC 6.3.2.6). Catalysed by phosphoribosylaminoimidazole-succinocarboxamide synthase: QC632_22845.
9. 1-(5'-Phosphoribosyl)-5-amino-4-(N-succinocarboxamide)-imidazole <=> 1-(5'-Phosphoribosyl)-5-amino-4-imidazolecarboxamide. 1-(5'-Phosphoribosyl)-5-amino-4-(N-succinocarboxamide)-imidazole <=> Fumarate + 1-(5'-Phosphoribosyl)-5-amino-4-imidazolecarboxamide (R04559, EC 4.3.2.2). Catalysed by adenylosuccinate lyase: purB (QC632_17695).
10. 1-(5'-Phosphoribosyl)-5-amino-4-imidazolecarboxamide => 1-(5'-Phosphoribosyl)-5-formamido-4-imidazolecarboxamide. 10-Formyltetrahydrofolate + 1-(5'-Phosphoribosyl)-5-amino-4-imidazolecarboxamide <=> Tetrahydrofolate + 1-(5'-Phosphoribosyl)-5-formamido-4-imidazolecarboxamide (R04560, EC 2.1.2.3). Catalysed by phosphoribosylaminoimidazolecarboxamide formyltransferase / IMP cyclohydrolase: purH (QC632_21160).
11. 1-(5'-Phosphoribosyl)-5-formamido-4-imidazolecarboxamide <=> IMP. IMP + H2O <=> 1-(5'-Phosphoribosyl)-5-formamido-4-imidazolecarboxamide (R01127, EC 3.5.4.10). Catalysed by phosphoribosylaminoimidazolecarboxamide formyltransferase / IMP cyclohydrolase: purH.

[Reaction sequence 2]
1. IMP => Xanthosine 5'-phosphate. IMP + NAD+ + H2O <=> Xanthosine 5'-phosphate + NADH + H+ (R01130, EC 1.1.1.205). Catalysed by IMP dehydrogenase: guaB (QC632_00900).
2. Xanthosine 5'-phosphate => GMP. ATP + Xanthosine 5'-phosphate + Ammonia <=> AMP + Diphosphate + GMP (R01230, EC 6.3.5.2). Catalysed by GMP synthase (glutamine-hydrolysing): guaA (QC632_00890). Alternatively: ATP + Xanthosine 5'-phosphate + L-Glutamine + H2O <=> AMP + Diphosphate + GMP + L-Glutamate (R01231, EC 6.3.5.2). Catalysed by GMP synthase (glutamine-hydrolysing): guaA.
3. GMP <=> GDP. ATP + GMP <=> ADP + GDP (R00332, EC 2.7.4.8). Catalysed by guanylate kinase: gmk (QC632_24480).
4. GDP <=> GTP. ATP + GDP <=> ADP + GTP (R00330, EC 2.7.4.6). Catalysed by nucleoside-diphosphate kinase: ndk (QC632_09675).

[Reaction sequence 3]
1. IMP => N6-(1,2-Dicarboxyethyl)-AMP. GTP + IMP + L-Aspartate <=> GDP + Orthophosphate + N6-(1,2-Dicarboxyethyl)-AMP (R01135, EC 6.3.4.4). Catalysed by adenylosuccinate synthase: QC632_08945.
2. N6-(1,2-Dicarboxyethyl)-AMP => AMP. N6-(1,2-Dicarboxyethyl)-AMP <=> Fumarate + AMP (R01083, EC 4.3.2.2). Catalysed by adenylosuccinate lyase: purB.
3. AMP <=> ADP. ATP + AMP <=> 2 ADP (R00127, EC 2.7.4.3). Catalysed by adenylate kinase: adk (QC632_02645).
4. ADP <=> ATP. ATP + NDP <=> ADP + Nucleoside triphosphate (R00331, EC 2.7.4.6). Catalysed by nucleoside-diphosphate kinase: ndk.

[Reaction sequence 4]
1. ADP => dADP. dADP + Thioredoxin disulfide + H2O <=> Thioredoxin + ADP (R02017, EC 1.17.4.1). Catalysed by ribonucleoside-diphosphate reductase alpha chain: QC632_02760, QC632_17115; ribonucleoside-diphosphate reductase beta chain: QC632_02755.
2. dADP <=> dATP. ATP + dADP <=> ADP + dATP (R01137, EC 2.7.4.6). Catalysed by nucleoside-diphosphate kinase: ndk.
3. New starting compound: GDP => dGDP. dGDP + Thioredoxin disulfide + H2O <=> GDP + Thioredoxin (R02019, EC 1.17.4.1). Catalysed by ribonucleoside-diphosphate reductase alpha chain: QC632_02760, QC632_17115; ribonucleoside-diphosphate reductase beta chain: QC632_02755.
4. dGDP <=> dGTP. ATP + dGDP <=> ADP + dGTP (R01857, EC 2.7.4.6). Catalysed by nucleoside-diphosphate kinase: ndk.
5. New starting compound: CDP => dCDP. dCDP + Thioredoxin disulfide + H2O <=> Thioredoxin + CDP (R02024, EC 1.17.4.1). Catalysed by ribonucleoside-diphosphate reductase alpha chain: QC632_02760, QC632_17115; ribonucleoside-diphosphate reductase beta chain: QC632_02755.
6. dCDP => dCTP. ATP + dCDP <=> ADP + dCTP (R02326, EC 2.7.4.6). Catalysed by nucleoside-diphosphate kinase: ndk.
7. New starting compound: UDP => dUDP. dUDP + Thioredoxin disulfide + H2O <=> Thioredoxin + UDP (R02018, EC 1.17.4.1). Catalysed by ribonucleoside-diphosphate reductase alpha chain: QC632_02760, QC632_17115; ribonucleoside-diphosphate reductase beta chain: QC632_02755.
8. dUDP => dUTP. ATP + dUDP <=> ADP + dUTP (R02331, EC 2.7.4.6). Catalysed by nucleoside-diphosphate kinase: ndk.

[Reaction sequence 5 (genes listed for only part of it)]
1. AMP => IMP. Reaction R00181.
2. IMP => Inosine. IMP + H2O <=> Inosine + Orthophosphate (R01126, EC 3.1.3.5, 3.1.3.-). Catalysed by 5'-nucleotidase: QC632_00840, QC632_19355; 5'/3'-nucleotidase: surE (QC632_03750); GMP/IMP 5'-nucleotidase: yrfG (QC632_00315).
3. From the substrate of step 1: AMP => Adenosine. AMP + H2O <=> Adenosine + Orthophosphate (R00183, EC 3.1.3.5). Catalysed by 5'-nucleotidase: QC632_00840, QC632_19355; 5'/3'-nucleotidase: surE.
4. Adenosine => Inosine. Adenosine + H2O <=> Inosine + Ammonia (R01560, EC 3.5.4.4). Catalysed by purine-nucleoside/S-methyl-5'-thioadenosine phosphorylase / adenosine deaminase: pgeF (QC632_22665).
5. Inosine <=> Hypoxanthine. Inosine + Orthophosphate <=> Hypoxanthine + alpha-D-Ribose 1-phosphate (R01863, EC 2.4.2.1). Catalysed by purine-nucleoside/S-methyl-5'-thioadenosine phosphorylase / adenosine deaminase: pgeF; purine/pyrimidine-nucleoside phosphorylase: QC632_06845.
6. Hypoxanthine => Xanthine. Reaction R01768 or R01769.
7. Xanthine => Urate. Reaction R02103 or R02107.

[Reaction sequence 6 (genes listed for only part of it)]
1. GMP => Guanosine. GMP + H2O <=> Guanosine + Orthophosphate (R01227, EC 3.1.3.5, 3.1.3.-). Catalysed by 5'-nucleotidase: QC632_00840, QC632_19355; 5'/3'-nucleotidase: surE; GMP/IMP 5'-nucleotidase: yrfG.
2. Guanosine <=> Guanine. Guanosine + Orthophosphate <=> Guanine + alpha-D-Ribose 1-phosphate (R02147, EC 2.4.2.1). Catalysed by purine-nucleoside/S-methyl-5'-thioadenosine phosphorylase / adenosine deaminase: pgeF; purine/pyrimidine-nucleoside phosphorylase: QC632_06845.
3. Guanine => Xanthine. Guanine + H2O <=> Xanthine + Ammonia (R01676, EC 3.5.4.3). Catalysed by guanine deaminase: QC632_05175.
4. Xanthine => Urate. Reaction R02103 or R02107.

[Further reactions]
  D-Ribose 5-phosphate => 5-Phospho-alpha-D-ribose 1-diphosphate. ATP + D-Ribose 5-phosphate <=> AMP + 5-Phospho-alpha-D-ribose 1-diphosphate (R01049, EC 2.7.6.1). Catalysed by ribose-phosphate pyrophosphokinase: QC632_03500.
  1-(5'-Phosphoribosyl)-5-amino-4-imidazolecarboxamide <=> 5-Amino-4-imidazolecarboxyamide. 1-(5'-Phosphoribosyl)-5-amino-4-imidazolecarboxamide + Diphosphate <=> 5-Amino-4-imidazolecarboxyamide + 5-Phospho-alpha-D-ribose 1-diphosphate (R04378, EC 2.4.2.7). Catalysed by adenine phosphoribosyltransferase: QC632_07195.
  Hypoxanthine => IMP. IMP + Diphosphate <=> Hypoxanthine + 5-Phospho-alpha-D-ribose 1-diphosphate (R01132, EC 2.4.2.8). Catalysed by hypoxanthine phosphoribosyltransferase: QC632_14000.
  dAMP <=> dADP. ATP + dAMP <=> ADP + dADP (R01547, EC 2.7.4.3). Catalysed by adenylate kinase: adk.
  dAMP <=> Deoxyadenosine. dAMP + H2O <=> Deoxyadenosine + Orthophosphate (R02088, EC 3.1.3.5, 3.1.3.89). Catalysed by 5'-nucleotidase: QC632_00840, QC632_19355; 5'/3'-nucleotidase: surE; 5'-deoxynucleotidase: yfbR (QC632_02810).
  AMP <=> Adenine. AMP + Diphosphate <=> Adenine + 5-Phospho-alpha-D-ribose 1-diphosphate (R00190, EC 2.4.2.7). Catalysed by adenine phosphoribosyltransferase: QC632_07195.
  Adenosine <=> AMP. ATP + Adenosine <=> ADP + AMP (R00185, EC 2.7.1.20). Catalysed by adenosine kinase: QC632_03135.
  Adenosine <=> Adenine. Adenosine + Orthophosphate <=> Adenine + alpha-D-Ribose 1-phosphate (R01561, EC 2.4.2.1). Catalysed by purine-nucleoside/S-methyl-5'-thioadenosine phosphorylase / adenosine deaminase: pgeF; purine/pyrimidine-nucleoside phosphorylase: QC632_06845.
  Xanthine => Xanthosine 5'-phosphate. Xanthosine 5'-phosphate + Diphosphate <=> Xanthine + 5-Phospho-alpha-D-ribose 1-diphosphate (R02142, EC 2.4.2.8). Catalysed by hypoxanthine phosphoribosyltransferase: QC632_14000.
  Xanthosine 5'-phosphate => Xanthosine. Xanthosine 5'-phosphate + H2O <=> Xanthosine + Orthophosphate (R02719, EC 3.1.3.5). Catalysed by 5'-nucleotidase: QC632_00840, QC632_19355; 5'/3'-nucleotidase: surE.
  Xanthosine <=> Xanthine. Xanthosine + Orthophosphate <=> Xanthine + alpha-D-Ribose 1-phosphate (R02297, EC 2.4.2.1). Catalysed by purine/pyrimidine-nucleoside phosphorylase: QC632_06845.
  Urea => HCO3- + Ammonia. Urea + 2 H2O <=> HCO3- + 2 Ammonia (R13420, EC 3.5.1.5). Catalysed by urease subunit alpha: ureC (QC632_04495); urease subunit beta: QC632_04500; urease subunit gamma: ureA (QC632_04505).
  P1,P4-Bis(5'-adenosyl)tetraphosphate => ADP. P1,P4-Bis(5'-adenosyl)tetraphosphate + H2O <=> 2 ADP (R00125, EC 3.6.1.41). Catalysed by bis(5'-nucleosyl)-tetraphosphatase (symmetrical): QC632_01055, QC632_03435.
  ATP => AMP. ATP + H2O <=> AMP + Diphosphate (R00087, EC 3.6.1.9). Catalysed by nucleoside triphosphate diphosphatase: mazG (QC632_03140).
  ATP => 3',5'-Cyclic AMP. ATP <=> 3',5'-Cyclic AMP + Diphosphate (R00089, EC 4.6.1.1). Catalysed by adenylate cyclase: QC632_10995; adenylate cyclase, class 1: QC632_15130.
  3',5'-Cyclic AMP => AMP. 3',5'-Cyclic AMP + H2O <=> AMP (R00191, EC 3.1.4.53). Catalysed by 3',5'-cyclic-AMP phosphodiesterase: QC632_15210.
  Guanine => GMP. GMP + Diphosphate <=> Guanine + 5-Phospho-alpha-D-ribose 1-diphosphate (R01229, EC 2.4.2.8). Catalysed by hypoxanthine phosphoribosyltransferase: QC632_14000.
  dGTP => dGMP. dGTP + H2O <=> dGMP + Diphosphate (R01855, EC 3.6.1.-). Catalysed by XTP/dITP diphosphohydrolase: rdgB (QC632_01415).
  dGMP <=> Deoxyguanosine. dGMP + H2O <=> Deoxyguanosine + Orthophosphate (R01968, EC 3.1.3.5, 3.1.3.89). Catalysed by 5'-nucleotidase: QC632_00840, QC632_19355; 5'/3'-nucleotidase: surE; 5'-deoxynucleotidase: yfbR.
  dGMP <=> dGDP. ATP + dGMP <=> ADP + dGDP (R02090, EC 2.7.4.8). Catalysed by guanylate kinase: gmk.
  N6-Succino-2-amino-2'-deoxyadenylate => dZMP. N6-Succino-2-amino-2'-deoxyadenylate <=> dZMP + Fumarate (R12851, EC 4.3.2.2). Catalysed by adenylosuccinate lyase: purB.
  dZMP => dZDP. dZMP + ATP <=> dZDP + ADP (R12852, EC 2.7.4.8). Catalysed by guanylate kinase: gmk.
  dZDP => dZTP. dZDP + ATP <=> dZTP + ADP (R12853, EC 2.7.4.6). Catalysed by nucleoside-diphosphate kinase: ndk.
  GTP => GMP. GTP + H2O <=> GMP + Diphosphate (R00426, EC 3.6.1.9). Catalysed by nucleoside triphosphate diphosphatase: mazG.
  GTP => Guanosine 3'-diphosphate 5'-triphosphate. ATP + GTP <=> AMP + Guanosine 3'-diphosphate 5'-triphosphate (R00429, EC 2.7.6.5). Catalysed by GTP pyrophosphokinase: QC632_17645; GTP diphosphokinase / guanosine-3',5'-bis(diphosphate) 3'-diphosphatase: QC632_10550.
  Guanosine 3'-diphosphate 5'-triphosphate <=> Guanosine 3',5'-bis(diphosphate). Guanosine 3'-diphosphate 5'-triphosphate + H2O <=> Guanosine 3',5'-bis(diphosphate) + Orthophosphate (R03409, EC 3.6.1.11, 3.6.1.40). Catalysed by exopolyphosphatase / guanosine-5'-triphosphate,3'-diphosphate pyrophosphatase: ppx (QC632_15890).
  Guanosine 3',5'-bis(diphosphate) <=> GDP. Guanosine 3',5'-bis(diphosphate) + H2O <=> GDP + Diphosphate (R00336, EC 3.1.7.2). Catalysed by GTP diphosphokinase / guanosine-3',5'-bis(diphosphate) 3'-diphosphatase: QC632_10550.
  GTP => 3',5'-Cyclic GMP. GTP <=> 3',5'-Cyclic GMP + Diphosphate (R00434, EC 4.6.1.1). Catalysed by adenylate cyclase: QC632_10995; adenylate cyclase, class 1: QC632_15130.
  IDP <=> ITP. ATP + IDP <=> ADP + ITP (R00722, EC 2.7.4.6). Catalysed by nucleoside-diphosphate kinase: ndk.
  ITP => IMP. ITP + H2O <=> IMP + Diphosphate (R00720, EC 3.6.1.66). Catalysed by XTP/dITP diphosphohydrolase: rdgB; nucleoside triphosphate diphosphatase: mazG.
  ADP-ribose => D-Ribose 5-phosphate. ADP-ribose + H2O <=> AMP + D-Ribose 5-phosphate (R01054, EC 3.6.1.13, 3.6.1.-). Catalysed by ADP-ribose diphosphatase: QC632_10390; ADP compounds hydrolase: nudE (QC632_00305).
  alpha-D-Ribose 1-phosphate <=> D-Ribose 5-phosphate (R01057, EC 5.4.2.2). Catalysed by phosphoglucomutase: QC632_00740; phosphomannomutase / phosphoglucomutase: QC632_05840.
  XTP => Xanthosine 5'-phosphate. XTP + H2O <=> Xanthosine 5'-phosphate + Diphosphate (R02720, EC 3.6.1.66). Catalysed by XTP/dITP diphosphohydrolase: rdgB.
  dIDP <=> dITP. ATP + dIDP <=> ADP + dITP (R03530, EC 2.7.4.6). Catalysed by nucleoside-diphosphate kinase: ndk.
  dITP => 2'-Deoxyinosine 5'-phosphate. dITP + H2O <=> 2'-Deoxyinosine 5'-phosphate + Diphosphate (R03531, EC 3.6.1.66). Catalysed by XTP/dITP diphosphohydrolase: rdgB.
  3'-AMP => Adenosine. 3'-AMP + H2O <=> Adenosine + Orthophosphate (R01562, EC 3.1.3.6). Catalysed by 5'/3'-nucleotidase: surE.
  Guanosine 3'-phosphate => Guanosine. Guanosine 3'-phosphate + H2O <=> Guanosine + Orthophosphate (R02148, EC 3.1.3.6). Catalysed by 5'/3'-nucleotidase: surE.
  Sulfate => Adenylyl sulfate. ATP + Sulfate <=> Diphosphate + Adenylyl sulfate (R00529, EC 2.7.7.4). Catalysed by sulfate adenylyltransferase subunit 1: cysN (QC632_22325); sulfate adenylyltransferase subunit 2: cysD (QC632_22350).
  Adenylyl sulfate => 3'-Phosphoadenylyl sulfate. ATP + Adenylyl sulfate <=> ADP + 3'-Phosphoadenylyl sulfate (R00509, EC 2.7.1.25). Catalysed by adenylylsulfate kinase: cysC (QC632_02825), cysC (QC632_05755).

The pathway described above: Purine metabolism - Methylomonas sp. UP202
KEGG pathway meup00230
Class: Metabolism > Nucleotide metabolism

[Modules complete in this genome]
  De novo purine biosynthesis, PRPP + glutamine => IMP (M00048)
  Adenine ribonucleotide biosynthesis, IMP => ADP,ATP (M00049)
  Guanine ribonucleotide biosynthesis, IMP => GDP,GTP (M00050)
  Deoxyribonucleotide biosynthesis, ADP/GDP/CDP/UDP => dATP/dGTP/dCTP/dUTP (M00053)
  PRPP biosynthesis, ribose-5P => PRPP (M00005)
